SRR9222209.asm1 (Gibbons-Lab/2021_microbiome_course_data): Purine metabolism (De novo)
Organism: an organism or community that the file does not name
3 reactions and 3 genes.
The model file names no subsystems; reactions are grouped by the subsystem or pathway that their identifiers have in BiGG, VMH, KEGG or MetaCyc, so a group may be only a fragment of its pathway.

reaction | equation | compartment | EC | gene rule | PMID
PPRGL: Phosphoribosylamine---glycine ligase | ATP + Glycine + 5-Phospho-beta-D-ribosylamine <-> ADP + N1-(5-Phospho-D-ribosyl)glycinamide + H+ + Phosphate | cytosol | 6.3.4.13 | k141_92_80 | -
PRFGCL: Phosphoribosylformylglycinamidine cyclo-ligase | ATP + 2-(Formamido)-N1-(5-phospho-D-ribosyl)acetamidine -> ADP + 5-amino-1-(5-phospho-D-ribosyl)imidazole + Phosphate + H+ | cytosol | 6.3.3.1 | k141_92_83 | -
AIRC1: Phosphoribosylaminoimidazole carboxylase  ATP dependent | 5-amino-1-(5-phospho-D-ribosyl)imidazole + ATP + CO2 + H2O -> 5-amino-1-(5-phospho-D-ribosyl)imidazole-4-carboxylate + ADP + 2 H+ + Phosphate | cytosol | - | k141_92_86 | -

Genes: k141_92_86, k141_92_80, k141_92_83